Path2Models BMID000000142513: Citrate cycle (TCA cycle)
Organism: Acinetobacter baumannii MDR-TJ
25 reactions and 30 genes.
The model assigns no subsystems; reactions are grouped by the KEGG pathway of their KEGG reaction, so a group may be only a fragment of its pathway. Arrows are two-way because the pipeline did not curate directions.

1. oxalosuccinate carboxy-lyase (2-oxoglutarate-forming) (MNXR5404_i), EC 1.1.1.41, 1.1.1.42, 4.1.1.-
   H(+) + oxalatosuccinate(3-) ⇌ CO(2) + 2-oxoglutarate  (intracellular)
   Genes: ABTJ_01028 or ABTJ_01030
   KEGG R00268

2. R00621 (MNXR59171_i), EC 1.2.4.2
   2 H(+) + 2-oxoglutarate + Thiamine diphosphate ⇌ CO(2) + 3-Carboxy-1-hydroxypropyl-ThPP  (intracellular)
   Genes: ABTJ_00756 or ABTJ_00519 or ABTJ_00757 or ABTJ_00758 or ABTJ_01970
   KEGG R00621

3. R03316 (MNXR59473_i), EC 1.2.4.2
   [Dihydrolipoyllysine-residue succinyltransferase] S-succinyldihydrolipoyllysine + Thiamine diphosphate ⇌ 3-Carboxy-1-hydroxypropyl-ThPP + Enzyme N6-(lipoyl)lysine  (intracellular)
   Genes: ABTJ_00756 or ABTJ_00519 or ABTJ_00757 or ABTJ_00758 or ABTJ_01970
   KEGG R03316

4. R03270 (MNXR59470_i), EC 1.2.4.1
   H(+) + [Dihydrolipoyllysine-residue acetyltransferase] S-acetyldihydrolipoyllysine + Thiamine diphosphate ⇌ 2-Hydroxyethyl-ThPP + Enzyme N6-(lipoyl)lysine  (intracellular)
   Genes: ABTJ_00153 or ABTJ_01972 or ABTJ_01973 or ABTJ_00154 or ABTJ_00519 or ABTJ_00758 or ABTJ_01970 or ABTJ_01971
   KEGG R03270

5. pyruvate:thiamin diphosphate acetaldehydetransferase (decarboxylating) (MNXR59103_i), EC 1.2.4.1, 2.2.1.6, 4.1.1.1
   H(+) + H(+) + pyruvate + Thiamine diphosphate ⇌ CO(2) + 2-Hydroxyethyl-ThPP  (intracellular)
   Genes: ABTJ_00153 or ABTJ_01972 or ABTJ_01973 or ABTJ_02853 or ABTJ_03233 or ABTJ_03234 or ABTJ_00154 or ABTJ_00519 or ABTJ_00758 or ABTJ_01970 or ABTJ_01971
   KEGG R00014

6. GTP:oxaloacetate carboxy-lyase (adding GTP;phosphoenolpyruvate-forming) (MNXR55831_i), EC 4.1.1.32
   H(+) + oxaloacetate + GTP ⇌ CO(2) + GDP(2-) + phosphoenolpyruvate  (intracellular)
   Genes: ABTJ_00800 or ABTJ_00032
   KEGG R00431

7. ITP:oxaloacetate carboxy-lyase (adding ITP; phosphoenolpyruvate-forming) (MNXR57656_i), EC 4.1.1.32, 4.1.1.49
   H(+) + CO(2) + phosphoenolpyruvate + IDP ⇌ ITP(3-) + oxaloacetate  (intracellular)
   Genes: ABTJ_00800 or ABTJ_00032
   KEGG R00726

8. Succinate:CoA ligase (IDP-forming) (MNXR59181_i), EC 6.2.1.4
   H(+) + phosphate + IDP + succinyl-CoA(5-) ⇌ CoA + succinate(2-) + ITP(3-)  (intracellular)
   Genes: ABTJ_00759 or ABTJ_00760
   KEGG R00727

9. Succinate:CoA ligase (ADP-forming) (MNXR4958_i), EC 6.2.1.4, 6.2.1.5
   ADP + phosphate + succinyl-CoA(5-) ⇌ CoA + succinate(2-) + ATP  (intracellular)
   Genes: ABTJ_00759 or ABTJ_00760
   KEGG R00405

10. Succinate:CoA ligase (GDP-forming) (MNXR55927_i), EC 6.2.1.4
   H(+) + CoA + succinate(2-) + GTP ⇌ GDP(2-) + phosphate + succinyl-CoA(5-)  (intracellular)
   Genes: ABTJ_00759 or ABTJ_00760
   KEGG R00432

11. succinyl-CoA:enzyme N6-(dihydrolipoyl)lysine S-succinyltransferase (MNXR15076_i), EC 2.3.1.61
   dihydrolipoylprotein + succinyl-CoA(5-) ⇌ CoA + [Dihydrolipoyllysine-residue succinyltransferase] S-succinyldihydrolipoyllysine  (intracellular)
   Genes: ABTJ_00757 or ABTJ_00519 or ABTJ_00756 or ABTJ_00758 or ABTJ_01970
   KEGG R02570

12. 2-oxoglutarate:ferredoxin oxidoreductase (decarboxylating) (MNXR3972_i), EC 1.2.7.3
   2 H(+) + CO(2) + 2 reduced ferredoxin + succinyl-CoA(5-) ⇌ CoA + 2 oxidized ferredoxin + 2-oxoglutarate  (intracellular)
   Genes: ABTJ_00519 or ABTJ_00756 or ABTJ_00757 or ABTJ_00758 or ABTJ_01970
   KEGG R01197

13. Isocitrate:NAD+ oxidoreductase (decarboxylating) (MNXR31728_i), EC 1.1.1.286, 1.1.1.41
   NAD(+) + isocitrate(3-) ⇌ NADH(2-) + CO(2) + 2-oxoglutarate  (intracellular)
   Genes: ABTJ_01028 or ABTJ_01030
   KEGG R00709

14. pyruvate:ferredoxin 2-oxidoreductase (CoA-acetylating) (MNXR56605_i), EC 1.2.7.-, 1.2.7.1
   H(+) + CO(2) + reduced ferredoxin + acetyl-CoA(4-) ⇌ CoA + oxidized ferredoxin + pyruvate  (intracellular)
   Genes: ABTJ_00153 or ABTJ_00154 or ABTJ_00519 or ABTJ_00758 or ABTJ_01970 or ABTJ_01971 or ABTJ_01972 or ABTJ_01973
   KEGG R01196

15. ATP:oxaloacetate carboxy-lyase (transphosphorylating;phosphoenolpyruvate-forming) (MNXR4383_i), EC 4.1.1.49
   CO(2) + ADP + phosphoenolpyruvate ⇌ ATP + oxaloacetate  (intracellular)
   Genes: ABTJ_00032 or ABTJ_00800
   KEGG R00341

16. acetyl-CoA:oxaloacetate C-acetyltransferase (thioester-hydrolysing) (MNXR1298_i), EC 2.3.3.1, 2.3.3.3, 4.1.3.7
   H2O + acetyl-CoA(4-) + oxaloacetate ⇌ H(+) + CoA + citrate  (intracellular)
   Genes: ABTJ_00751
   KEGG R00351

17. citrate hydro-lyase (cis-aconitate-forming) (MNXR443_i), EC 4.2.1.3, 4.2.1.4
   H2O + cis-aconitate(3-) ⇌ citrate  (intracellular)
   Genes: ABTJ_01414 or ABTJ_03223 or ABTJ_03734
   KEGG R01325

18. acetyl-CoA:oxaloacetate C-acetyltransferase [(pro-S)-carboxymethyl-forming, ADP-phosphorylating] (MNXR389_i), EC 2.3.3.8, 4.1.3.6
   CoA + citrate + ATP ⇌ acetyl-CoA(4-) + oxaloacetate + ADP + phosphate  (intracellular)
   Genes: ABTJ_00751
   KEGG R00352

19. acetyl-CoA:enzyme N6-(dihydrolipoyl)lysine S-acetyltransferase (MNXR15075_i), EC 2.3.1.12
   dihydrolipoylprotein + acetyl-CoA(4-) ⇌ CoA + [Dihydrolipoyllysine-residue acetyltransferase] S-acetyldihydrolipoyllysine  (intracellular)
   Genes: ABTJ_00154 or ABTJ_01971 or ABTJ_00153 or ABTJ_00519 or ABTJ_00758 or ABTJ_01970 or ABTJ_01972 or ABTJ_01973
   KEGG R02569

20. (S)-malate:NAD+ oxidoreductase (MNXR3464_i), EC 1.1.1.299, 1.1.1.37, 1.1.1.38
   H(+) + NADH(2-) + oxaloacetate ⇌ NAD(+) + (S)-malate  (intracellular)
   Genes: ABTJ_00472
   KEGG R00342

21. (S)-malate hydro-lyase (fumarate-forming) (MNXR2338_i), EC 4.2.1.2
   H2O + fumarate(2-) ⇌ (S)-malate  (intracellular)
   Genes: ABTJ_01598 or ABTJ_03293
   KEGG R01082

22. enzyme N6-(dihydrolipoyl)lysine:NAD+ oxidoreductase (MNXR60456_i), EC 1.8.1.4
   H(+) + NADH(2-) + Enzyme N6-(lipoyl)lysine ⇌ dihydrolipoylprotein + NAD(+)  (intracellular)
   Genes: ABTJ_00519 or ABTJ_00758 or ABTJ_01970 or ABTJ_00756 or ABTJ_00757 or ABTJ_00153 or ABTJ_00154 or ABTJ_01971 or ABTJ_01972 or ABTJ_01973
   KEGG R07618

23. Succinate:ubiquinone oxidoreductase (MNXR35686_i), EC 1.3.5.1
   succinate(2-) + Ubiquinone ⇌ Ubiquinol + fumarate(2-)  (intracellular)
   Genes: ABTJ_00752 or ABTJ_00753 or ABTJ_00754 or ABTJ_00755
   KEGG R02164

24. Isocitrate:NADP+ oxidoreductase (MNXR35657_i), EC 1.1.1.42
   H(+) + oxalatosuccinate(3-) + NADPH ⇌ NADP(+) + isocitrate(3-)  (intracellular)
   Genes: ABTJ_01028 or ABTJ_01030
   KEGG R01899

25. isocitrate hydro-lyase (cis-aconitate-forming) (MNXR30609_i), EC 4.2.1.3
   H2O + cis-aconitate(3-) ⇌ isocitrate(3-)  (intracellular)
   Genes: ABTJ_01414 or ABTJ_03223 or ABTJ_03734
   KEGG R01900

Genes: ABTJ_00153, ABTJ_01972, ABTJ_01973, ABTJ_02853, ABTJ_03233, ABTJ_03234, ABTJ_00154, ABTJ_00519, ABTJ_00758, ABTJ_01970, ABTJ_01971, ABTJ_00756, ABTJ_00757, ABTJ_00800, ABTJ_00032, ABTJ_00759, ABTJ_00760, ABTJ_01028, ABTJ_01030, ABTJ_01598, ABTJ_03293, ABTJ_01414, ABTJ_03223, ABTJ_03734, ABTJ_00751, ABTJ_00472, ABTJ_00752, ABTJ_00753, ABTJ_00754, ABTJ_00755